Entner-Doudoroff pathway II (non-phosphorylative) in Ectocarpus
Subsystem of phaeogem Ectocarpus sp3 FEMALE, a genome-scale metabolic model of Ectocarpus. It holds 3 reactions and 12 genes.

reaction | equation | compartment | EC | gene rule | PMID
2PGADEHYDRAT-RXN: 2-Phospho-D-glycerate hydro-lyase | 2-phospho-D-glycerate ⇌ phosphoenolpyruvate + H2O | cytosol | - | (Ecto_sp3_F_contig63_14337_1) or (Ecto_sp3_F_contig2238_6762_1) or (Ecto_sp3_F_contig26064_7842_1 and Ecto_sp3_F_contig2238_6762_1) or (Ecto_sp3_F_contig26064_7842_1) | -
PEPDEPHOS-RXN: ATP:pyruvate O2-phosphotransferase | H+ + phosphoenolpyruvate + ADP → pyruvate + ATP | cytosol | - | (Ecto_sp3_F_contig5605_13404_1) or (Ecto_sp3_F_contig3600_10079_1) or (Ecto_sp3_F_contig8230_16434_1) or (Ecto_sp3_F_contig43428_11367_1) or (Ecto_sp3_F_contig127_2129_1) or (Ecto_sp3_F_contig127_2130_1) | -
GLUCONOLACT-RXN: D-Glucono-1,5-lactone lactonohydrolase | D-glucono-1,5-lactone + H2O → H+ + D-gluconate | cytosol | - | (Ecto_sp3_F_contig3213_9315_1) or (Ecto_sp3_F_contig235_7101_1) or (Ecto_sp3_F_contig3211_9312_1) | -

Genes: Ecto_sp3_F_contig63_14337_1, Ecto_sp3_F_contig2238_6762_1, Ecto_sp3_F_contig26064_7842_1, Ecto_sp3_F_contig3213_9315_1, Ecto_sp3_F_contig235_7101_1, Ecto_sp3_F_contig3211_9312_1, Ecto_sp3_F_contig5605_13404_1, Ecto_sp3_F_contig3600_10079_1, Ecto_sp3_F_contig8230_16434_1, Ecto_sp3_F_contig43428_11367_1, Ecto_sp3_F_contig127_2129_1, Ecto_sp3_F_contig127_2130_1